One subsystem of 45979.5 (emmamglass/ProbioticsAndWomensHealth), a genome-scale metabolic model of Nocardia pseudobrasiliensis: 11 reactions and 36 genes.
The model file names no subsystems; reactions are grouped by the subsystem or pathway that their identifiers have in BiGG, VMH, KEGG or MetaCyc, so a group may be only a fragment of its pathway.
Gene identifiers with a prefix, such as noz:DMB37_07970, appear to be sequence matches in KEGG and can belong to other species.

- N-Succinyl-L-2,6-diaminopimelate + H2O <-> LL-2,6-Diaminopimelate + Succinate in the cytosol. N-Succinyl-LL-2,6-diaminoheptanedioate amidohydrolase (EC 3.5.1.18), encoded by noz:DMB37_07970 or acia:SE86_04935 or hdf:AArcSl_0423 or lsl:LSL_1467 or ntp:CRH09_33450 or smn:SMA_1759.
- LL-2,6-Diaminopimelate <-> meso-2,6-Diaminopimelate in the cytosol. DAPE (EC 5.1.1.7), encoded by ntp:CRH09_25170.
- meso-2,6-Diaminopimelate + H+ -> L-Lysine + CO2 in the cytosol. DAP-decarboxylase (EC 4.1.1.20), encoded by noa:BKM31_25735 or ntp:CRH09_20990 or ntp:CRH09_09175 or caer:CSV91_01285 or alo:CRK58265 or odi:ODI_R2449 or ntp:CRH09_07010 or ntp:CRH09_34600.
- Saccharopine + H2O + NAD <-> NADH + 2-Oxoglutarate + L-Lysine + H+ in the cytosol. N6-(L-1,3-Dicarboxypropyl)-L-Lysine:Nad+ Oxidoreductase (L-Lysine-Forming) (EC 1.5.1.7), encoded by msm:MSMEG_4632.
- L-2-Aminoadipate + 2-Oxoglutarate <-> L-Glutamate + 2-Oxoadipate in the cytosol. 2-Aminoadipic Aminotransferase (EC 2.6.1.39), encoded by sti:Sthe_2225 or pft:JBW_04222 or ctm:Cabther_A1999 or ntp:CRH09_06440 or dgi:Desgi_0526 or svu:B1H20_11465 or xya:ET471_17465.
- 2-Oxoglutarate + N-Succinyl-L-2,6-diaminopimelate <-> N-Succinyl-L-2-amino-6-oxopimelate + L-Glutamate in the cytosol. N-Succinyl-L-2,6-Diaminoheptanedioate:2-Oxoglutarate Amino-Transferase (EC 2.6.1.17), encoded by crd:CRES_0728 or ntp:CRH09_13630 or nah:F5544_39190 or ntp:CRH09_04035.
- tetrahydrodipicolinate + H2O + Succinyl-CoA <-> N-Succinyl-L-2-amino-6-oxopimelate + CoA in the cytosol. Succinyl-Coa:2,3,4,5-Tetrahydropyridine-2,6-Dicarboxylate N-Succinyltransferase (EC 2.3.1.117), encoded by slau:SLA_1436 or nno:NONO_c64450.
- UDP-N-acetylmuramoyl-L-alanyl-D-glutamate + ATP + meso-2,6-Diaminopimelate -> UDP-N-acetylmuramoyl-L-alanyl-D-gamma-glutamyl-meso-2-6-diaminopimelate + ADP + Phosphate + H+ in the cytosol. Udp-N-Acetylmuramoyl-L-Alanyl-D-Glutamate:(L)-Meso-2,6-Diaminoheptanedioate Gamma-Ligase (Adp-Forming) (EC 6.3.2.13), encoded by ntp:CRH09_12650.
- Ala-Ala + UDP-N-acetylmuramoyl-L-alanyl-D-gamma-glutamyl-meso-2-6-diaminopimelate + ATP <-> UDP-N-acetylmuramoyl-L-alanyl-D-glutamyl-6-carboxy-L-lysyl-D-alanyl- D-alanine + ADP + Phosphate + H+ in the cytosol. UDP-N-acetylmuramoyl-L-alanyl-D-glutamyl-meso-2,6-diaminopimeloyl-D-alanyl-D-alanine synthetase (EC 6.3.2.10, 6.3.2.15), encoded by dsf:UWK_01734 or net:Neut_0908 or halk:CUU95_12670 or hmo:HM1_1592 or ntp:CRH09_12655.
- NAD + tetrahydrodipicolinate <-> Dihydrodipicolinate + NADH + H+ in the cytosol. (S)-2,3,4,5-tetrahydropyridine-2,6-dicarboxylate:NAD(P)+ oxidoreductase (EC 1.3.1.26), encoded by nno:NONO_c54710.
- NADP + tetrahydrodipicolinate <-> NADPH + H+ + Dihydrodipicolinate in the cytosol. (S)-2,3,4,5-tetrahydropyridine-2,6-dicarboxylate:NAD(P)+ oxidoreductase (EC 1.3.1.26), encoded by nno:NONO_c54710.

Subsystem: Lysine biosynthesis